Synthesis and degradation of ketone bodies in Streptomyces flaveus
Subsystem of 66370.0 (lanl/friendlyNets), a genome-scale metabolic model of Streptomyces flaveus. It holds 4 reactions and 8 genes.
The model file names no subsystems; reactions are grouped by the subsystem or pathway that their identifiers have in BiGG, VMH, KEGG or MetaCyc, so a group may be only a fragment of its pathway.

1. (R)-3-Hydroxybutanoate:NAD+ oxidoreductase (rxn00992_c0), EC 1.1.1.30
   (R)-3-Hydroxybutanoate + NAD <=> NADH + H+ + Acetoacetate  (cytosol)
   Genes: GGK71515.1

2. succinyl-CoA:acetoacetate CoA-transferase (rxn00290_c0), EC 2.8.3.5
   Succinyl-CoA + Acetoacetate <=> Succinate + Acetoacetyl-CoA  (cytosol)
   Genes: GGL16969.1 or GGK87720.1 or GGL16975.1 or GGK44314.1 or GGK87715.1

3. acetyl-CoA:acetoacetyl-CoA C-acetyltransferase (thioester-hydrolysing, carboxymethyl-forming) (rxn01454_c0), EC 2.3.3.10, 4.1.3.5
   H2O + Acetyl-CoA + Acetoacetyl-CoA => CoA + H+ + HMG-CoA  (cytosol)
   Genes: GGK96510.1

4. (S)-3-hydroxy-3-methylglutaryl-CoA acetoacetate-lyase (acetyl-CoA-forming) (rxn00991_c0), EC 4.1.3.4
   HMG-CoA <=> Acetyl-CoA + Acetoacetate  (cytosol)
   Genes: GGK47417.1